Organism: Homo sapiens
Category: Metabolic

Description
A triglyceride (TG, triacylglycerol, TAG, or triacylglyceride) is an ester derived from glycerol and three fatty acids. Triglycerides are the main constituents of body fat in humans and other animals, as well as vegetable fat. They are also present in the blood to enable the bidirectional transference of adipose fat and blood glucose from the liver, and are a major component of human skin oils. (Wikipedia) De novo biosynthesis of triglycerides is also known as the phosphatidic acid pathway, and it is mainly associated with the liver and adipose tissue. All membrane-localized enzymes are coloured dark green in the image. First, dihydroxyacetone phosphate (or glycerone phosphate) from glycolysis is used by the cytosolic enzyme glycerol-3-phosphate dehydrogenase [NAD(+)] to synthesize sn-glycerol 3-phosphate. Second, the mitochondrial outer membrane enzyme glycerol-3-phosphate acyltransferase esterifies an acyl-group to the sn-1 position of sn-glycerol 3-phosphate to form 1-acyl-sn-glycerol 3-phosphate (lysophosphatidic acid or LPA). The next three steps are localized to the endoplasmic reticulum membrane. The enzyme 1-acyl-sn-glycerol-3-phosphate acyltransferase converts LPA into phosphatidic acid (1,2-diacyl-sn-glycerol 3-phosphate) by esterifying an acyl-group to the sn-2 position of the glycerol backbone. Next, magnesium-dependent phosphatidate phosphatase catalyzes the conversion of phosphatidic acid into diacylglycerol. Last, the enzyme diacylglycerol O-acyltransferase synthesizes triacylglycerol from diacylglycerol and a fatty acyl-CoA.

Proteins
Glycerol-3-phosphate acyltransferase 1, mitochondrial (GPAM, Q9HCL2); Glycerol-3-phosphate dehydrogenase [NAD(+)], cytoplasmic (GPD1, P21695); 1-acyl-sn-glycerol-3-phosphate acyltransferase alpha (AGPAT1, Q99943); Diacylglycerol O-acyltransferase 1 (DGAT1, O75907); Phosphatidate phosphatase LPIN1 (LPIN1, Q14693)

Metabolites
Coenzyme A; DG(21:0/i-17:0/0:0); Dihydroxyacetone phosphate; Glycerol 3-phosphate; Heneicosanoyl-CoA; Hydrogen Ion; Isoheptadecanoyl-CoA; Isohexadecanoyl-CoA; LPA(21:0/0:0); NAD; NADH; PA(21:0/i-17:0); Phosphate; TG(21:0/i-17:0/i-16:0); Water

Reactions
1. NADH + Dihydroxyacetone phosphate + Hydrogen Ion => NAD + Glycerol 3-phosphate; catalyst: Glycerol-3-phosphate dehydrogenase [NAD(+)], cytoplasmic (GPD1)
2. Heneicosanoyl-CoA + Glycerol 3-phosphate => Coenzyme A + LPA(21:0/0:0); catalyst: Glycerol-3-phosphate acyltransferase 1, mitochondrial (GPAM)
3. LPA(21:0/0:0) + Isoheptadecanoyl-CoA => Coenzyme A + PA(21:0/i-17:0); catalyst: 1-acyl-sn-glycerol-3-phosphate acyltransferase alpha (AGPAT1)
4. Water + PA(21:0/i-17:0) => DG(21:0/i-17:0/0:0) + Phosphate; catalyst: Phosphatidate phosphatase LPIN1 (LPIN1)
5. DG(21:0/i-17:0/0:0) + Isohexadecanoyl-CoA => TG(21:0/i-17:0/i-16:0) + Coenzyme A; catalyst: Diacylglycerol O-acyltransferase 1 (DGAT1)

Linked pathways
Glycolysis via Dihydroxyacetone phosphate

References
PMID 18238778, PMID 21873652, PMID 16214399, PMID 8944226, PMID 24549054, PMID 7772607, PMID 14702039, PMID 17974005

Pathway: De Novo Triacylglycerol Biosynthesis TG(21:0/i-17:0/i-16:0) (SMP0035829, PW036731)